One subsystem of AGORA2 Escherichia coli KTE198, a genome-scale metabolic model of Escherichia coli KTE198, version 2.01: 15 reactions and 20 genes.

- 5-amino-1-(5-phospho-D-ribosyl)imidazole + H2O => 4-Amino-5-hydroxymethyl-2-methylpyrimidine + glycolaldehyde + 0.5 O2 + phosphate in the cytosol. 4-amino-5-hydroxymethyl-2-methylpyrimidine synthetase, encoded by A157_RS13785.
- 4-Amino-5-hydroxymethyl-2-methylpyrimidine + ATP => 4-Amino-2-methyl-5-phosphomethylpyrimidine + ADP + H+ in the cytosol. hydroxymethylpyrimidine kinase (ATP) (EC 2.7.1.49), encoded by A157_RS23840.
- 4-Amino-2-methyl-5-phosphomethylpyrimidine + ATP => 2-Methyl-4-amino-5-hydroxymethylpyrimidine diphosphate + ADP in the cytosol. phosphomethylpyrimidine kinase (EC 2.7.4.7), encoded by 1181744.3.2992_18.peg.
- 2-Methyl-4-amino-5-hydroxymethylpyrimidine diphosphate + 4-Methyl-5-(2-phosphoethyl)-thiazole + H+ => Diphosphate + Thiamin monophosphate in the cytosol. thiamine-phosphate diphosphorylase (EC 2.5.1.3), encoded by A157_RS13790.
- H2O + Thiamin monophosphate => phosphate + Thiamin in the cytosol. Thiamin Phosphatase (EC 3.1.3.1, 3.1.3.100, 3.1.3.2), encoded by WP_001336489.1.
- ATP + Thiamin => ADP + H+ + Thiamin monophosphate in the cytosol. thiamine kinase (EC 2.7.1.89), encoded by A157_RS05610 or WP_001116592.1.
- ATP + Thiamin monophosphate => ADP + Thiamine diphosphate in the cytosol. thiamine-phosphate kinase (EC 2.7.4.16), encoded by A157_RS09080 or WP_000742109.1.
- 2-Methyl-4-amino-5-hydroxymethylpyrimidine diphosphate + 4-Methyl-5-[2-(phosphonooxy)ethyl]-1,3-thiazole-2-carboxylate + 2 H+ <=> CO2 + Diphosphate + Thiamin monophosphate in the cytosol. Thiamine-phosphate diphosphorylase, encoded by 1181744.3.5139_5.peg.
- H2O + Thiamin => 4-Amino-5-hydroxymethyl-2-methylpyrimidine + 4-Methyl-5-(2-hydroxyethyl)-thiazole + H+ in the cytosol. thiaminase (EC 3.5.99.2), encoded by A157_RS07970 or WP_001237083.1.
- 4-Methyl-5-(2-hydroxyethyl)-thiazole + ATP => 4-Methyl-5-(2-phosphoethyl)-thiazole + ADP + H+ in the cytosol. hydroxyethylthiazole kinase (EC 2.7.1.50), encoded by WP_001195564.1 or A157_RS23835.
- 5-amino-1-(5-phospho-D-ribosyl)imidazole + H2O + NAD+ => 4-Amino-2-methyl-5-phosphomethylpyrimidine + 2 Formate + 3 H+ + NADH in the cytosol. 4-amino-2-methyl-5-phosphomethylpyrimidine synthetase, no gene assigned.
- 5-amino-1-(5-phospho-D-ribosyl)imidazole + S-Adenosyl-L-methionine => 4-Amino-2-methyl-5-phosphomethylpyrimidine + carbon monoxide + 5-Deoxyadenosine + Formate + 2 H+ + L-methionine in the cytosol. 4-amino-2-methyl-5-phosphomethylpyrimidine synthetase, encoded by 1181744.3.5140_16.peg.
- Adenylyl-[ThiS protein] + S-sulfanylcysteine-[IscS protein] + NADPH <=> AMP + HS-[IscS protein] + NADP+ + Thiocarboxy-[ThiS protein] in the cytosol. tRNA uracil 4-sulfurtransferase, encoded by 1181744.3.934_15.peg.
- 1-deoxy-D-xylulose 5-phosphate + Iminoglycine + Thiocarboxy-[ThiS protein] <=> 2-[(2R,5Z)-2-Carboxy-4-methylthiazol-5(2H)-ylidene]ethyl phosphate + 2 H2O + H+ + [ThiS protein] in the cytosol. Thiazole synthase, encoded by 1181744.3.5136.peg.
- ATP + L-cysteine + 1-deoxy-D-xylulose 5-phosphate + L-tyrosine => 4-Hydroxy-benzyl alcohol + 4-Methyl-5-(2-phosphoethyl)-thiazole + L-alanine + AMP + CO2 + H2O + H+ + Diphosphate in the cytosol. thiazole phosphate synthesis, encoded by A157_RS13800 and unknown genes and A157_RS13795 and unknown gene and A157_RS13805.

Subsystem: Thiamine metabolism